Nucleotide interconversion in Escherichia coli P0305260 12
Subsystem of AGORA2 Escherichia coli P0305260 12, a genome-scale metabolic model of Escherichia coli P0305260 12, version 2.01. It holds 73 reactions and 47 genes.

- AMP + ATP <-> 2 ADP in the cytosol. Adenylate Kinase (EC 2.7.4.3), encoded by 1116086.3.468_17.peg.
- AMP + triphosphate(5-) <-> ADP + Diphosphate in the cytosol. adenylate kinase (Inorganic triphosphate) (EC 2.7.4.3), encoded by ECP030526012_RS02355.
- AMP + GTP <-> ADP + GDP in the cytosol. Adentylate Kinase (GTP) (EC 2.7.4.10, 2.7.4.4), encoded by 1116086.3.468_17.peg.
- ATP -> 3,5-cyclic AMP(1-) + Diphosphate in the cytosol. Adenylate Cyclase (EC 4.6.1.1), encoded by (ECP030526012_RS20490 or ECP030526012_RS16590) or (ECP030526012_RS16590 or ECP030526012_RS20490).
- ADPribose + H2O -> AMP + 2 H+ + alpha-D-Ribose 5-phosphate in the cytosol. ADPribose Diphosphatase (EC 3.6.1.13), encoded by ECP030526012_RS16470.
- AMP + H2O -> Adenine + alpha-D-Ribose 5-phosphate in the cytosol. AMP nucleosidase (EC 3.2.2.4), encoded by ECP030526012_RS11020.
- Adenine + H2O + H+ -> Hypoxanthine + Ammonium in the cytosol. adenine deaminase (EC 3.5.4.2), encoded by ECP030526012_RS19765.
- H2O + Hypoxanthine + NAD+ -> H+ + NADH + Xanthine in the cytosol. hypoxanthine dehydrogenase (EC 1.17.1.4), encoded by ECP030526012_RS06790 or ECP030526012_RS15480 or ECP030526012_RS15485 or ECP030526012_RS15490.
- phosphate + xanthosine <-> alpha-D-Ribose 1-phosphate + Xanthine in the cytosol. Purine-Nucleoside Phosphorylase (Xanthosine) (EC 2.4.2.-, 2.4.2.1), encoded by ECP030526012_RS23580 or ECP030526012_RS13310.
- Adenosine + phosphate <-> Adenine + alpha-D-Ribose 1-phosphate in the cytosol. Purine-Nucleoside Phosphorylase (Adenosine) (EC 2.4.2.1), encoded by ECP030526012_RS23580 or ECP030526012_RS13310.
- P(1),P(4)-bis(5-adenosyl) tetraphosphate(4-) + H2O -> 2 ADP + 2 H+ in the cytosol. Ap4A hydrolase (EC 3.6.1.41), encoded by ECP030526012_RS00185.
- H2O + adenosine 3,5-bismonophosphate(4-) -> AMP + phosphate in the cytosol. 3, 5-Bisphosphate Nucleotidase (EC 3.1.3.7, 3.1.3.97), encoded by ECP030526012_RS22675.
- ATP + Cytidine -> ADP + CMP + H+ in the cytosol. ATPcytidine 5-Phosphotransferase (EC 2.7.1.213, 2.7.1.48), encoded by ECP030526012_RS11585.
- Cytidine + GTP -> CMP + GDP + H+ in the cytosol. cytidine kinase (GTP) (EC 2.7.1.213, 2.7.1.48), encoded by ECP030526012_RS11585.
- ATP + CMP <-> ADP + CDP in the cytosol. Cytidylate Kinase (CMP) (EC 2.7.4.14, 2.7.4.25), encoded by ECP030526012_RS04730.
- AMP + CTP <-> ADP + CDP in the cytosol. adenylate kinase (CTP), encoded by 1116086.3.468_17.peg.
- ATP + CDP <-> ADP + CTP in the cytosol. Nucleoside-Diphosphate Kinase (ATP:CDP) (EC 2.7.4.6), encoded by ECP030526012_RS13895.
- CTP + H2O + H+ -> Ammonium + UTP in the cytosol. dCTP deaminase (EC 3.5.4.13), encoded by ECP030526012_RS11580.
- ATP + Ammonium + UTP -> ADP + CTP + 2 H+ + phosphate in the cytosol. CTP Synthase (NH3) (EC 6.3.4.2), encoded by ECP030526012_RS15080.
- CTP + Reduced thioredoxin -> dCTP + H2O + Oxidized thioredoxin in the cytosol. ribonucleoside-triphosphate reductase (CTP) (EC 1.17.4.2), encoded by ECP030526012_RS22775.
- AMP + dCTP <-> ADP + dCDP in the cytosol. adenylate kinase (dCTP), encoded by 1116086.3.468_17.peg.
- ATP + dCMP <-> ADP + dCDP in the cytosol. Cytidylate Kinase (dCMP) (EC 2.7.4.13, 2.7.4.14, 2.7.4.25), encoded by ECP030526012_RS04730.
- ATP + dCDP <-> ADP + dCTP in the cytosol. Nucleoside-Diphosphate Kinase (ATP:dCDP) (EC 2.7.4.6), encoded by ECP030526012_RS13895.
- dCTP + H2O + H+ -> dUTP + Ammonium in the cytosol. dCTP deaminase (EC 3.5.4.13), encoded by ECP030526012_RS11580.
- AMP + dUTP <-> ADP + dUDP in the cytosol. adenylate kinase (dUTP), encoded by 1116086.3.468_17.peg.
- ATP + dUDP <-> ADP + dUTP in the cytosol. Nucleoside-Diphosphate Kinase (ATP:dUDP) (EC 2.7.4.6), encoded by ECP030526012_RS13895.
- Cytidine + UTP -> CMP + H+ + UDP in the cytosol. UTPcytidine 5-phosphotransferase (EC 2.7.1.48), encoded by ECP030526012_RS11585.
- ATP + UDP <-> ADP + UTP in the cytosol. Nucleoside-Diphosphate Kinase (ATP:UDP) (EC 2.7.4.6), encoded by 1116086.3.2736_16.peg.
- Reduced thioredoxin + UTP -> dUTP + H2O + Oxidized thioredoxin in the cytosol. ribonucleoside-triphosphate reductase (UTP) (EC 1.17.4.2), encoded by ECP030526012_RS22775.
- AMP + UTP <-> ADP + UDP in the cytosol. Uridine triphosphate:AMP phosphotransferase (EC 2.7.4.10), encoded by 1116086.3.468_17.peg.
- CDP + Reduced thioredoxin -> dCDP + H2O + Oxidized thioredoxin in the cytosol. Ribonucleoside-Diphosphate Reductase (CDP) (EC 1.17.4.1), encoded by ECP030526012_RS12440 or (ECP030526012_RS14550 and ECP030526012_RS14540 and ECP030526012_RS14545) or ECP030526012_RS12435.
- ATP + dGMP <-> ADP + dGDP in the cytosol. Deoxyguanylate Kinase (dGMP:ATP) (EC 2.7.4.12, 2.7.4.13, 2.7.4.8), encoded by ECP030526012_RS22000 or ECP030526012_RS19590.
- AMP + dGTP <-> ADP + dGDP in the cytosol. adenylate kinase (dGTP), encoded by 1116086.3.468_17.peg.
- ATP + dGDP <-> ADP + dGTP in the cytosol. Nucleoside-Diphosphate Kinase (ATP:dGDP) (EC 2.7.4.6), encoded by ECP030526012_RS13895.
- ATP + Deoxyuridine -> ADP + dUMP + H+ in the cytosol. Deoxyuridine Kinase (ATP:Deoxyuridine) (EC 2.7.1.145, 2.7.1.21), encoded by ECP030526012_RS06325.
- dUMP + 5,10-Methylenetetrahydrofolate -> 7,8-Dihydrofolate + dTMP in the cytosol. Thymidylate Synthase (EC 2.1.1.45), encoded by 1116086.3.3020_20.peg.
- ATP + dTMP -> ADP + dTDP in the cytosol. DTMP Kinase (EC 2.7.4.12, 2.7.4.13, 2.7.4.9), encoded by ECP030526012_RS05705.
- AMP + dTTP <-> ADP + dTDP in the cytosol. adenylate kinase (dTTP), encoded by 1116086.3.468_17.peg.
- ATP + dTDP <-> ADP + dTTP in the cytosol. Nucleoside-Diphosphate Kinase (ATP:dTDP) (EC 2.7.4.6), encoded by ECP030526012_RS13895.
- Deoxyuridine + phosphate <-> 2-Deoxy-D-ribose 1-phosphate + uracil in the cytosol. Deoxyuridine Phosphorylase (EC 2.4.2.1, 2.4.2.2, 2.4.2.3, 2.4.2.4), encoded by ECP030526012_RS23580.
- Guanosine 3-diphosphate 5-triphosphate + H2O -> H+ + phosphate + Guanosine 3,5-bis(diphosphate) in the cytosol. guanosine-5-triphosphate,3-diphosphate diphosphatase (EC 3.6.1.40), encoded by ECP030526012_RS20345.
- H2O + Guanosine 3,5-bis(diphosphate) -> GDP + Diphosphate in the cytosol. guanosine-3,5-bis(diphosphate) 3-diphosphatase (EC 3.1.7.2), encoded by ECP030526012_RS19600 or ECP030526012_RS15100.
- H2O + Inosine -> Hypoxanthine + D-ribose in the cytosol. Inosine hydrolase (EC 3.2.2.8), encoded by ECP030526012_RS12060 or ECP030526012_RS00075.
- ATP + GDP <-> ADP + GTP in the cytosol. Nucleoside-Diphosphate Kinase (ATP:GDP) (EC 2.7.4.6), encoded by ECP030526012_RS13895.
- dAMP(2-) + H2O -> 2-deoxyadenosine + phosphate in the cytosol. 5-Nucleotidase (dAMP) (EC 3.1.3.5, 3.1.3.89), encoded by ECP030526012_RS02385.
- 2-deoxyadenosine + H2O + H+ -> Deoxyinosine + Ammonium in the cytosol. Deoxyadenosine Deaminase (EC 3.5.4.4), encoded by ECP030526012_RS08905.
- AMP + H2O -> Adenosine + phosphate in the cytosol. 5-Nucleotidase (AMP) (EC 3.1.3.5), encoded by ECP030526012_RS02385.
- dGMP + H2O -> Deoxyguanosine + phosphate in the cytosol. 5-Nucleotidase (dGMP) (EC 3.1.3.5, 3.1.3.89), encoded by ECP030526012_RS02385.
- ADP + Reduced thioredoxin -> dADP + H2O + Oxidized thioredoxin in the cytosol. Ribonucleoside-Diphosphate Reductase (ADP) (EC 1.17.4.1), encoded by ECP030526012_RS12440 or (ECP030526012_RS14550 and ECP030526012_RS14540 and ECP030526012_RS14545) or ECP030526012_RS12435.
- AMP + dATP <-> ADP + dADP in the cytosol. adenylate kinase (dATP), encoded by 1116086.3.468_17.peg.
- dATP + GMP <-> dADP + GDP in the cytosol. guanylate kinase (GMPdATP) (EC 2.7.4.8), encoded by ECP030526012_RS19590 or ECP030526012_RS22000.
- ATP + dADP <-> ADP + dATP in the cytosol. Nucleoside-Diphosphate Kinase (ATP:dADP) (EC 2.7.4.6), encoded by ECP030526012_RS13895.
- ATP + dAMP(2-) <-> ADP + dADP in the cytosol. ATP:AMP Phosphotransferase Ec:2.7.4.11, encoded by ECP030526012_RS02355.
- GDP + Reduced thioredoxin -> dGDP + H2O + Oxidized thioredoxin in the cytosol. Ribonucleoside-Diphosphate Reductase (GDP) (EC 1.17.4.1), encoded by ECP030526012_RS12440 or (ECP030526012_RS14550 and ECP030526012_RS14545 and ECP030526012_RS14540) or ECP030526012_RS12435.
- Reduced thioredoxin + UDP -> dUDP + H2O + Oxidized thioredoxin in the cytosol. Ribonucleoside-Diphosphate Reductase (UDP) (EC 1.17.4.1), encoded by ECP030526012_RS12440 or (ECP030526012_RS14545 and ECP030526012_RS14540 and ECP030526012_RS14550) or ECP030526012_RS12435.
- ATP + Reduced thioredoxin -> dATP + H2O + Oxidized thioredoxin in the cytosol. ribonucleoside-triphosphate reductase (ATP) (EC 1.17.4.2), encoded by ECP030526012_RS22775.
- GTP + Reduced thioredoxin -> dGTP + H2O + Oxidized thioredoxin in the cytosol. ribonucleoside-triphosphate reductase (GTP) (EC 1.17.4.2), encoded by ECP030526012_RS22775.
- ATP + H+ + sulfate -> 5-adenylyl sulfate(2-) + Diphosphate in the cytosol. Sulfate Adenylyltransferase (EC 2.7.7.4), encoded by 1116086.3.2938_9.peg or 1116086.3.2939_10.peg.
- 5-adenylyl sulfate(2-) + ATP -> ADP + H+ + Phosphoadenosine phosphosulfate in the cytosol. Adenylyl-Sulfate Kinase (EC 2.7.1.25), encoded by 1116086.3.2937.peg.
- ATP + Thymidine -> ADP + dTMP + H+ in the cytosol. Thymidine Kinase (ATP:Thymidine) (EC 2.7.1.145, 2.7.1.21), encoded by ECP030526012_RS06325.
- ATP + UMP <-> ADP + UDP in the cytosol. UMP Kinase (EC 2.7.4.14, 2.7.4.22, 2.7.4.4), no gene assigned.
- L-aspartate + GTP + IMP -> N6-(1,2-Dicarboxyethyl)-AMP + GDP + 2 H+ + phosphate in the cytosol. Adenylosuccinate Synthase (EC 6.3.4.4), encoded by 1116086.3.4445.peg.
- Cytidine + ITP(3-) -> CMP + H+ + IDP(3-) in the cytosol. ITPcytidine 5-phosphotransferase (EC 2.7.4.14), encoded by ECP030526012_RS04730.
- ATP + IDP(3-) <-> ADP + ITP(3-) in the cytosol. Nucleoside-Diphosphate Kinase (ATP:IDP) (EC 2.7.4.6), encoded by ECP030526012_RS13895.
- ATP + GMP <-> ADP + GDP in the cytosol. Guanylate Kinase (GMP:ATP) (EC 2.7.4.8), encoded by ECP030526012_RS19590 or ECP030526012_RS22000.
- GMP + 2 H+ + NADPH -> IMP + NADP+ + Ammonium in the cytosol. GMP Reductase (EC 1.7.1.7), encoded by 1116086.3.93.peg.
- H2O + IMP + NAD+ -> H+ + NADH + Xanthosine 5-phosphate in the cytosol. IMP Dehydrogenase (EC 1.1.1.205), encoded by 1116086.3.2724_19.peg.
- ATP + L-glutamine + H2O + Xanthosine 5-phosphate -> AMP + L-glutamate + GMP + 2 H+ + Diphosphate in the cytosol. GMP Synthase (EC 6.3.5.2), encoded by 1116086.3.2725_17.peg.
- GMP + H2O -> Guanosine + phosphate in the cytosol. 5-Nucleotidase (GMP) (EC 3.1.3.5), encoded by ECP030526012_RS02385.
- Guanosine + H2O -> Guanine + D-ribose in the cytosol. Guanosine ribohydrolase (EC 3.2.2.1), encoded by ECP030526012_RS00075 or ECP030526012_RS12060.
- ATP + Guanosine -> ADP + GMP + H+ in the cytosol. guanosine kinase (EC 2.7.1.73), encoded by ECP030526012_RS02370.
- H2O + Xanthosine 5-phosphate -> phosphate + xanthosine in the cytosol. 5-Nucleotidase (XMP) (EC 3.1.3.5), encoded by ECP030526012_RS02385.
- H2O + xanthosine -> D-ribose + Xanthine in the cytosol. Xanthosine hydrolase (EC 3.2.2.8), encoded by ECP030526012_RS00075 or ECP030526012_RS12060.